Organism: Homo sapiens
Category: Metabolic

Steps:
1. NADH + Dihydroxyacetone phosphate + Hydrogen Ion => NAD + Glycerol 3-phosphate; catalyst: Glycerol-3-phosphate dehydrogenase [NAD(+)], cytoplasmic (GPD1)
2. Isodocosanoyl-CoA + Glycerol 3-phosphate => Coenzyme A + LPA(i-22:0/0:0); catalyst: Glycerol-3-phosphate acyltransferase 1, mitochondrial (GPAM)
3. LPA(i-22:0/0:0) + Isononadecanoyl-CoA => Coenzyme A + PA(i-22:0/i-19:0); catalyst: 1-acyl-sn-glycerol-3-phosphate acyltransferase alpha (AGPAT1)
4. PA(i-22:0/i-19:0) + Water => DG(i-22:0/i-19:0/0:0) + Phosphate; catalyst: Phosphatidate phosphatase LPIN1 (LPIN1)
5. Eicosanoyl-CoA + DG(i-22:0/i-19:0/0:0) => Coenzyme A + TG(i-22:0/i-19:0/20:0); catalyst: Diacylglycerol O-acyltransferase 1 (DGAT1)

Linked pathways:
Glycolysis via Dihydroxyacetone phosphate

Proteins:
Glycerol-3-phosphate acyltransferase 1, mitochondrial (GPAM, Q9HCL2); Glycerol-3-phosphate dehydrogenase [NAD(+)], cytoplasmic (GPD1, P21695); 1-acyl-sn-glycerol-3-phosphate acyltransferase alpha (AGPAT1, Q99943); Diacylglycerol O-acyltransferase 1 (DGAT1, O75907); Phosphatidate phosphatase LPIN1 (LPIN1, Q14693)

Metabolites:
Coenzyme A; DG(i-22:0/i-19:0/0:0); Dihydroxyacetone phosphate; Eicosanoyl-CoA; Glycerol 3-phosphate; Hydrogen Ion; Isodocosanoyl-CoA; Isononadecanoyl-CoA; LPA(i-22:0/0:0); NAD; NADH; PA(i-22:0/i-19:0); Phosphate; TG(i-22:0/i-19:0/20:0); Water

Description:
A triglyceride (TG, triacylglycerol, TAG, or triacylglyceride) is an ester derived from glycerol and three fatty acids. Triglycerides are the main constituents of body fat in humans and other animals, as well as vegetable fat. They are also present in the blood to enable the bidirectional transference of adipose fat and blood glucose from the liver, and are a major component of human skin oils. (Wikipedia) De novo biosynthesis of triglycerides is also known as the phosphatidic acid pathway, and it is mainly associated with the liver and adipose tissue. All membrane-localized enzymes are coloured dark green in the image. First, dihydroxyacetone phosphate (or glycerone phosphate) from glycolysis is used by the cytosolic enzyme glycerol-3-phosphate dehydrogenase [NAD(+)] to synthesize sn-glycerol 3-phosphate. Second, the mitochondrial outer membrane enzyme glycerol-3-phosphate acyltransferase esterifies an acyl-group to the sn-1 position of sn-glycerol 3-phosphate to form 1-acyl-sn-glycerol 3-phosphate (lysophosphatidic acid or LPA). The next three steps are localized to the endoplasmic reticulum membrane. The enzyme 1-acyl-sn-glycerol-3-phosphate acyltransferase converts LPA into phosphatidic acid (1,2-diacyl-sn-glycerol 3-phosphate) by esterifying an acyl-group to the sn-2 position of the glycerol backbone. Next, magnesium-dependent phosphatidate phosphatase catalyzes the conversion of phosphatidic acid into diacylglycerol. Last, the enzyme diacylglycerol O-acyltransferase synthesizes triacylglycerol from diacylglycerol and a fatty acyl-CoA.

References:
PMID 18238778, PMID 21873652, PMID 16214399, PMID 8944226, PMID 24549054, PMID 7772607, PMID 14702039, PMID 17974005

Pathway: De Novo Triacylglycerol Biosynthesis TG(i-22:0/i-19:0/20:0) (SMP0042313, PW043217)